Path2Models BMID000000142409: Riboflavin metabolism
Organism: Chlamydia psittaci WS/RT/E30
9 reactions and 5 genes.
The model assigns no subsystems; reactions are grouped by the KEGG pathway of their KEGG reaction, so a group may be only a fragment of its pathway. Arrows are two-way because the pipeline did not curate directions.

- H(+) + ATP + flavin mononucleotide ⇌ diphosphate(3-) + FAD in the intracellular. ATP:FMN adenylyltransferase (EC 2.7.7.2), encoded by B601_0508.
- 3 H2O + GTP ⇌ 2 H(+) + diphosphate(3-) + formate + 2,5-diamino-4-hydroxy-6-(5-phosphonatoribosylamino)pyrimidine(3-) in the intracellular. GTP 7,8-8,9-dihydrolase (diphosphate-forming) (EC 3.5.4.25), encoded by B601_0966.
- H(+) + H2O + 2,5-diamino-4-hydroxy-6-(5-phosphonatoribosylamino)pyrimidine(3-) ⇌ NH4(+) + 5-amino-6-(5-phospho-D-ribosylamino)uracil in the intracellular. 2,5-Diamino-6-hydroxy-4-(5-phosphoribosylamino)-pyrimidine 2-aminohydrolase (EC 3.5.4.26), encoded by B601_0967.
- H(+) + 5-amino-6-(5-phospho-D-ribosylamino)uracil + NADPH ⇌ 5-amino-6-(5-phospho-D-ribitylamino)uracil + NADP(+) in the intracellular. 5-amino-6-(5-phosphoribitylamino)uracil:NADP+ 1'-oxidoreductase (EC 1.1.1.193), encoded by B601_0967.
- H(+) + 1-deoxy-L-glycero-tetrulose 4-phosphate + formate ⇌ D-ribulose 5-phosphate(2-) in the intracellular. D-ribulose 5-phosphate formate-lyase (L-3,4-dihydroxybutan-2-one 4-phosphate-forming) (EC 4.1.99.12), encoded by B601_0966.
- H(+) + flavin mononucleotide + ADP ⇌ riboflavin + ATP in the intracellular. ATP:riboflavin 5'-phosphotransferase (EC 2.7.1.26), encoded by B601_0508.
- H(+) + riboflavin + 5-amino-6-(D-ribitylamino)uracil ⇌ H(+) + 2 6,7-dimethyl-8-(1-D-ribityl)lumazine in the intracellular. 6,7-Dimethyl-8-(1-D-ribityl)lumazine:6,7-dimethyl-8-(1-D-ribityl)lumazine 2,3-butanediyltransferase (EC 2.5.1.9), encoded by B601_0240.
- H(+) + 6,7-dimethyl-8-(1-D-ribityl)lumazine + 2 H2O + phosphate ⇌ H(+) + 1-deoxy-L-glycero-tetrulose 4-phosphate + 5-amino-6-(D-ribitylamino)uracil in the intracellular. 5-amino-6-(D-ribitylamino)uracil butanedionetransferase (EC 2.5.1.78, 2.5.1.9), encoded by B601_0965.
- H(+) + CDP + flavin mononucleotide ⇌ riboflavin + CTP(3-) in the intracellular. CTP:riboflavin 5'-phosphotransferase (EC 2.7.1.161), encoded by B601_0508.